Arginine Biosynthesis in Salmonella enterica subsp. enterica serovar Typhimurium str. LT2
Subsystem of Salmonella_typhimurium_LT2_SEED_model (yw595/SEED), a genome-scale metabolic model of Salmonella enterica subsp. enterica serovar Typhimurium str. LT2. It holds 8 reactions and 9 genes.

reaction | equation | compartment | EC | gene rule | PMID
rxn01637: N2-Acetyl-L-ornithine:2-oxoglutarate aminotransferase | 2-Oxoglutarate + N-Acetylornithine <-> L-Glutamate + 2-Acetamido-5-oxopentanoate | cytosol | 2.6.1.11 | peg.3348 | -
rxn00192: Acetyl-CoA:L-glutamate N-acetyltransferase | Acetyl-CoA + L-Glutamate -> CoA + H+ + N-Acetyl-L-glutamate | cytosol | 2.3.1.1 | peg.2885 | -
rxn01917: ATP:N-acetyl-L-glutamate 5-phosphotransferase | ATP + H+ + N-Acetyl-L-glutamate <-> ADP + n-acetylglutamyl-phosphate | cytosol | 2.7.2.8 | peg.3975 | -
rxn02465: N-Acetyl-L-glutamate-5-semialdehyde:NADP+ 5-oxidoreductase | NADPH + n-acetylglutamyl-phosphate -> NADP + Phosphate + 2-Acetamido-5-oxopentanoate | cytosol | 1.2.1.38 | peg.3974 | -
rxn00469: N2-Acetyl-L-ornithine amidohydrolase | H2O + N-Acetylornithine <-> Acetate + Ornithine | cytosol | 3.5.1.16 | peg.3973 | -
rxn01019: Carbamoyl-phosphate:L-ornithine carbamoyltransferase | Ornithine + Carbamoylphosphate -> Phosphate + 2 H+ + Citrulline | cytosol | 2.1.3.3 | (peg.4293) or (peg.4297) | -
rxn01434: L-Citrulline:L-aspartate ligase (AMP-forming) | ATP + L-Aspartate + Citrulline <-> PPi + AMP + L-Argininosuccinate | cytosol | 6.3.4.5 | peg.3178 | -
rxn00802: N-(L-Argininosuccinate) arginie-lyase | L-Argininosuccinate <-> L-Arginine + Fumarate | cytosol | 4.3.2.1 | peg.3976 | -